TCA cycle in an organism or community that the file does not name
Subsystem of SRR9219898.asm1 (Gibbons-Lab/2021_microbiome_course_data), a genome-scale metabolic model of an organism or community that the file does not name. It holds 4 reactions and 7 genes.
The model file names no subsystems; reactions are grouped by the subsystem or pathway that their identifiers have in BiGG, VMH, KEGG or MetaCyc, so a group may be only a fragment of its pathway.

reaction | equation | compartment | EC | gene rule | PMID
FRD5 | Fumarate + Menaquinol 6 => Menaquinone 6 + Succinate | cytosol | 1.3.99.1 | k141_235_21 | -
Pyruvate carboxylase | ATP + Bicarbonate + Pyruvate => ADP + H+ + Oxaloacetate + Phosphate | cytosol | 6.4.1.1 | k141_60_11 or k141_60_12 | -
Pyruvate dehydrogenase (dihydrolipoamide dehydrogenase) reversible | Dihydrolipoamide + NAD+ => H+ + Lipoamide + NADH | cytosol | 1.8.1.4 | k141_141_6 or k141_25_24 or k141_59_99 | -
Oxoglutarate dehydrogenase (lipoamide) | 2-Oxoglutarate + H+ + Lipoamide <=> CO2 + S Succinyldihydrolipoamide | cytosol | 1.2.4.2 | k141_129_22 | -